YL58 (AGStecher/OMM12-Resource): 4-aminobutanoate degradation III
Organism: Blautia producta
4 reactions and 1 gene.

1. Succinate-semialdehyde:NAD+ oxidoreductase, EC 1.2.1.16
   H2O + NAD + 4-Oxobutanoate => 2 H+ + NADH + Succinate  (cytosol)

2. Succinate-semialdehyde:NADP+ oxidoreductase, EC 1.2.1.79
   H2O + NADP + 4-Oxobutanoate => 2 H+ + NADPH + Succinate  (cytosol)
   Genes: QQQ94016_1

3. 4-hydroxybutanoate:NADP+ oxidoreductase, EC 1.2.1.16
   H+ + NADPH + 4-Oxobutanoate => NADP + 4-Hydroxybutanoate  (cytosol)
   Genes: QQQ94016_1

4. 4-Hydroxybutanoate:NAD+ oxidoreductase, EC 1.2.1.16
   H+ + NADH + 4-Oxobutanoate <=> NAD + 4-Hydroxybutanoate  (cytosol)
   Genes: QQQ94016_1